One subsystem of ModelinRefCondition_suc6p (SystemsBioinformatics/cbmpy), a genome-scale metabolic model of an organism or community that the file does not name: 34 reactions.
The model file names no subsystems; reactions are grouped by the subsystem or pathway that their identifiers have in BiGG, VMH, KEGG or MetaCyc, so a group may be only a fragment of its pathway.

1. L-hydroxyproline reductase (NADP), EC 1.5.1.12, 1.5.1.2
   2 H+ + NADPH + L-1-Pyrroline-3-hydroxy-5-carboxylate <=> NADP+ + trans-4-Hydroxy-L-proline  (cytosol)

2. L-hydroxyproline reductase (NAD), EC 1.5.1.12, 1.5.1.2
   2 H+ + NADH + L-1-Pyrroline-3-hydroxy-5-carboxylate <=> NAD+ + trans-4-Hydroxy-L-proline  (cytosol)

3. L-Proline,2-oxoglutarate:oxygen oxidoreductase (4-hydroxylating) (ER), EC 1.14.11, 1.14.11.2
   O2 + L-Proline + 2-Oxoglutarate <=> Succinate + CO2 + trans-4-Hydroxy-L-proline  (cytosol)

4. Carbamate kinase
   ATP + CO2 + Ammonium => ADP + 2 H+ + Carbamoyl phosphate  (cytosol)

5. ornithine carbamoyltransferase, EC 2.1.3.3
   Carbamoyl phosphate + Ornithine <=> H+ + Phosphate + L-Citrulline  (cytosol)

6. argininosuccinate synthase, EC 6.3.4.5
   ATP + L-Aspartate + L-Citrulline => H+ + Diphosphate + AMP + N(omega)-(L-Arginino)succinate  (cytosol)

7. argininosuccinate lyase, EC 4.3.2.1
   N(omega)-(L-Arginino)succinate <=> Fumarate + L-Arginine  (cytosol)

8. arginine decarboxylase, EC 4.1.1.19
   H+ + L-Arginine => CO2 + Agmatine  (cytosol)

9. agmatinase, EC 3.5.3.11
   H2O + Agmatine => Putrescine + Urea  (cytosol)

10. spermidine synthase, EC 2.5.1.16
   Putrescine + S-Adenosylmethioninamine => H+ + 5-Methylthioadenosine + Spermidine  (cytosol)

11. 5'-methylthioadenosine phosphorylase, EC 2.4.2.28
   Phosphate + 5-Methylthioadenosine => Adenine + 5-Methylthio-5-deoxy-D-ribose 1-phosphate  (cytosol)

12. 5-methylthioribose-1-phosphate isomerase, EC 5.3.1.23
   5-Methylthio-5-deoxy-D-ribose 1-phosphate => 5-Methylthio-5-deoxy-D-ribulose 1-phosphate  (cytosol)

13. amidase, EC 3.5.1.4
   H2O + 4-Guanidinobutanamide => Ammonium + 4-Guanidinobutanoate  (cytosol)

14. 4 Guanidinobutanoate, EC 1.2.1.54
   4-Guanidinobutanal + NAD+ + H2O <=> 4-Guanidinobutanoate + NADH + H+  (cytosol)

15. 4-Guanidinobutanoate amidinohydrolase, EC 3.5.3.7
   4-Guanidinobutanoate + H2O => 4-Aminobutanoate + Urea  (cytosol)

16. 4-aminobutyrate transaminase, EC 2.6.1.19
   4-Aminobutanoate + 2-Oxoglutarate => L-Glutamate + Succinic semialdehyde  (cytosol)

17. N-acetylglutamate synthase, EC 2.3.1.1
   Acetyl-CoA + L-Glutamate => H+ + N-Acetyl-L-glutamate + CoA  (cytosol)

18. acetylglutamate kinase, EC 2.7.2.8
   ATP + N-Acetyl-L-glutamate => ADP + N-Acetyl-L-glutamyl 5-phosphate  (cytosol)

19. N-acetyl-g-glutamyl-phosphate reductase, EC 1.2.1.38
   NADP+ + Phosphate + N-Acetyl-L-glutamate 5-semialdehyde <=> H+ + NADPH + N-Acetyl-L-glutamyl 5-phosphate  (cytosol)

20. acetylornithine transaminase, EC 2.6.1.11
   N2-Acetyl-L-ornithine + 2-Oxoglutarate <=> L-Glutamate + N-Acetyl-L-glutamate 5-semialdehyde  (cytosol)

21. glutamate 5-kinase, EC 2.7.2.11
   ATP + L-Glutamate => ADP + L-Glutamate 5-phosphate  (cytosol)

22. glutamate-5-semialdehyde dehydrogenase, EC 1.2.1.41
   H+ + NADPH + L-Glutamate 5-phosphate => NADP+ + Phosphate + L-Glutamate 5-semialdehyde  (cytosol)

23. L-glutamate 5-semialdehyde dehydratase (spontaneous)
   L-Glutamate 5-semialdehyde => H+ + H2O + 1-Pyrroline-5-carboxylate  (cytosol)

24. pyrroline-5-carboxylate reductase(nadph), EC 1.5.1.2
   2 H+ + NADPH + 1-Pyrroline-5-carboxylate => NADP+ + L-Proline  (cytosol)

25. Proline dehydrogenase, EC 1.5.-.-, 1.5.99.8
   FAD [cytosol] + L-Proline [cytosol] => H+ [cytosol] + FADH2 [extracellular space] + 1-Pyrroline-5-carboxylate [cytosol]

26. 1-pyrroline-5-carboxylate dehydrogenase, EC 1.2.1.88, 1.5.1.12
   NAD+ + 2 H2O + 1-Pyrroline-5-carboxylate => H+ + NADH + L-Glutamate  (cytosol)

27. pyrroline-5-carboxylate reductase(nadh), EC 1.5.1.2, 1.5.99.8
   2 H+ + NADH + 1-Pyrroline-5-carboxylate => NAD+ + L-Proline  (cytosol)

28. N4-Acetylaminobutanal_NAD+ oxidoreductase, EC 1.2.1.3
   NAD+ + H2O + N4-Acetylaminobutanal => 2 H+ + NADH + 4-Acetamidobutanoate  (cytosol)

29. ornithine transaminase, EC 2.6.1.13
   2-Oxoglutarate + Ornithine => L-Glutamate + L-Glutamate 5-semialdehyde  (cytosol)

30. Aminobutyraldehyde dehydrogenase, EC 1.2.1.-, 1.2.1.19, 1.2.1.3
   NAD+ + H2O + 4-Aminobutanal => 2 H+ + NADH + 4-Aminobutanoate  (cytosol)

31. adenosylmethionine decarboxylase, EC 4.1.1.50
   H+ + S-Adenosyl-L-methionine => CO2 + S-Adenosylmethioninamine  (cytosol)

32. carbamoyl-phosphate synthase (glutamine-hydrolysing), EC 6.3.5.5
   2 ATP + H2O + Bicarbonate + L-Glutamine => 2 ADP + 2 H+ + Phosphate + L-Glutamate + Carbamoyl phosphate  (cytosol)

33. L-1-pyrroline-3-hydroxy-5-carboxylate dehydrogenase, EC 1.2.1.88, 1.5.1, 1.5.1.12
   NAD+ + 2 H2O + L-1-Pyrroline-3-hydroxy-5-carboxylate => H+ + NADH + L-erythro-4-Hydroxyglutamate  (cytosol)

34. L-erythro-4-Hydroxyglutamate_2-oxoglutarate aminotransferase, EC 2.6.1.23
   2-Oxoglutarate + L-erythro-4-Hydroxyglutamate => L-Glutamate + 4-Hydroxy-2-oxoglutarate  (cytosol)

Subsystem: Arginine and proline metabolism